Cardiolipin Biosynthesis CL(10:0/15:1(11Z)/22:1(9Z)/23:1(11Z)) (PW005021)

Organism: Saccharomyces cerevisiae S288C
Source: YMDB

Reactions of these enzymes among the pathway's metabolites:
1. PA(10:0/15:1(11Z)) + Hydrogen Ion + Cytidine triphosphate => Pyrophosphate + CDP-DG(10:0/15:1(11Z)); enzyme: Phosphatidate cytidylyltransferase (CDS1), Phosphatidate cytidylyltransferase, mitochondrial (TAM41)
2. CDP-DG(10:0/15:1(11Z)) + Glycerol 3-phosphate => PGP(16:0/16:0) + Hydrogen Ion + Cytidine monophosphate; enzyme: CDP-diacylglycerol--glycerol-3-phosphate 3-phosphatidyltransferase (PGS1)
3. PGP(16:0/16:0) + water => phosphate + PG(16:0/16:0); enzyme: Phosphatidylglycerophosphatase GEP4, mitochondrial (GEP4)
4. PG(16:0/16:0) + CDP-DG(22:1(9Z)/23:1(11Z)) => Cytidine monophosphate + Hydrogen Ion + CL(10:0/15:1(11Z)/22:1(9Z)/23:1(11Z)); enzyme: Cardiolipin synthase (CRD1)
5. CL(10:0/15:1(11Z)/22:1(9Z)/23:1(11Z)) => 1-MLCL(0:0/16:0/16:0/16:0); enzyme: Cld1p (N1P9W4)
6. 2-MLCL(16:0/16:0/16:0/0:0) => CL(10:0/15:1(11Z)/22:1(9Z)/23:1(11Z)); enzyme: Taz1p (N1NWI7)

Proteins:
Probable 1-acyl-sn-glycerol-3-phosphate acyltransferase (SLC1, YDL052C, P33333); Glycerol-3-phosphate O-acyltransferase 1 (GPT1, YBL011W, P32784); Glycerol-3-phosphate O-acyltransferase 2 (GPT2, YKR067W, P36148); Lysophospholipid acyltransferase (ALE1, YOR175C, Q08548); CDP-diacylglycerol--glycerol-3-phosphate 3-phosphatidyltransferase (PGS1, YCL004W, P25578); Phosphatidate cytidylyltransferase (CDS1, YBR029C, P38221); Cardiolipin synthase (CRD1, YDL142C, Q07560); Lipase 5 (TGL5, YOR081C, Q12043); Lipase 4 (TGL4, YKR089C, P36165); Phosphatidylglycerophosphatase GEP4, mitochondrial (GEP4, YHR100C, P38812); Taz1p (N1NWI7); Cld1p (N1P9W4); Mitochondrial distribution and morphology protein 35 (MDM35, YKL053C-A, O60200); Mitochondrial distribution and morphology protein 10 (MDM10, YAL010C, P18409); Maintenance of mitochondrial morphology protein 1 (MMM1, YLL006W, P41800); Mitochondrial distribution and morphology protein 34 (MDM34, YGL219C, P53083); Phosphatidate cytidylyltransferase, mitochondrial (TAM41, YGR046W, P53230); Protein UPS1, mitochondrial (UPS1, YLR193C, Q05776); Lysophosphatidic acid:oleoyl-CoA acyltransferase 1 (LOA1, YPR139C, Q06508); Mitochondrial distribution and morphology protein 12 (MDM12, YOL009C, Q92328)

Metabolites:
Coenzyme A; Glycerol 3-phosphate; Pyrophosphate; LPA(16:0/0:0); Cytidine triphosphate; Palmityl-CoA; Dihydroxyacetone phosphate; Cytidine monophosphate; NADPH; NADP; hexadec-2-enoyl-CoA; palmitoyl-CoA; hydron; water; phosphate; PA(16:0/16:1(9Z)); CL(10:0/15:1(11Z)/22:1(9Z)/23:1(11Z)); 1-MLCL(0:0/16:0/16:0/16:0); 2-MLCL(16:0/16:0/16:0/0:0); CDP-DG(10:0/15:1(11Z)); CDP-DG(22:1(9Z)/23:1(11Z)); PA(10:0/15:1(11Z)); PGP(16:0/16:0); PG(16:0/16:0); Glycerone phosphate